Exchange and demand reactions in an organism or community that the file does not name
Subsystem of AAA027J17_SEED_model (celawson87/reverseEcology), a genome-scale metabolic model of an organism or community that the file does not name. It holds 47 reactions.

Boundary reactions, extracellular_0, both ways: met-L-ala-L; L-Valine; Ala-Leu; Gly-Cys; Gly-Tyr; Spermidine; Cys-Gly; ala-L-glu-L; gly-asp-L; Ala-His; Gly-Leu; ala-L-asp-L; Maltohexaose; Ala-Gln; L-Isoleucine; NH3; L-Leucine; Fe2+; Cl-; gly-glu-L; Gly-Gln; gly-asn-L; Cd2+; Amylotriose; Cytosine; Hg2+; Sulfate; L-alanylglycine; Thiamin; Na+; Gly-Met; Uracil; Cu2+; Pb; Maltose; Gly-Phe; Urea; Putrescine; ala-L-Thr-L; gly-pro-L; Allantoin; Mg; fe3; H2O; CO2; O2.

Boundary reactions, cytosol_0, both ways: Biomass.